55565.562 (emmamglass/ProbioticsAndWomensHealth): Tyrosine metabolism
Organism: Actinomyces graevenitzii
4 reactions and 2 genes.
The model file names no subsystems; reactions are grouped by the subsystem or pathway that their identifiers have in BiGG, VMH, KEGG or MetaCyc, so a group may be only a fragment of its pathway.
Identifiers like blo:BL1090 are KEGG genes, often of other species, which seem to stand in for this genome's matching genes.

1. 3,4-Dihydroxyphenylglycolaldehyde Reductase (rxn38318_c), EC 1.1.1.1
   3,4-Dihydroxymandelaldehyde + NADH + H+ ⇌ 3,4-Dihydroxyphenylethyleneglycol + NAD  (cytosol)
   Genes: blo:BL1090

2. 5-Oxopent-3-ene-1,2,5-tricarboxylate carboxy-lyase (rxn03041_c), EC 4.1.1.68
   5-Carboxy-2-oxohept-3-enedioate + H+ → 2-Hydroxyhepta-2,4-dienedioate + CO2  (cytosol)
   Genes: say:TPY_2464

3. rxn02885 (rxn02885_c), EC 5.3.2.M1, 5.3.3.-
   2-Oxohept-3-enedioate ⇌ 2-Hydroxyhepta-2,4-dienedioate  (cytosol)
   Genes: say:TPY_2464

4. 4-Hydroxyphenylpyruvate:oxygen oxidoreductase (decarboxylating) (rxn00033_c), EC 1.2.3.13
   2 p-hydroxyphenylpyruvate + O2 → 2 4-Hydroxyphenylacetate + 2 CO2  (cytosol)

Genes: blo:BL1090, say:TPY_2464